N10-formyl-tetrahydrofolate biosynthesis in an organism or community that the file does not name
Subsystem of MGYG000314508.gff (ParkinsonLab/ChickenGIT_modeling), a genome-scale metabolic model of an organism or community that the file does not name. It holds 4 reactions and 2 genes.
The model file names no subsystems; reactions are grouped by the subsystem or pathway that their identifiers have in BiGG, VMH, KEGG or MetaCyc, so a group may be only a fragment of its pathway.

1. 5,10-methylenetetrahydrofolate:NADP+ oxidoreductase, EC 1.5.1.5
   NADP + 5-10-Methylenetetrahydrofolate ⇌ NADPH + 5-10-Methenyltetrahydrofolate  (cytosol)
   Genes: MGYG000314508_52_1392_2204

2. 5,10-Methenyltetrahydrofolate 5-hydrolase(decyclizing), EC 3.5.4.9
   H2O + 5-10-Methenyltetrahydrofolate ⇌ H+ + 10-Formyltetrahydrofolate  (cytosol)
   Genes: MGYG000314508_52_1392_2204

3. 5,10-Methylenetetrahydrofolate:glycine hydroxymethyltransferase, EC 2.1.2.1
   H2O + Glycine + 5-10-Methylenetetrahydrofolate ⇌ L-Serine + Tetrahydrofolate  (cytosol)
   Genes: MGYG000314508_6_33586_32384

4. 5,10-methylenetetrahydromethanopterin:glycine hydroxymethyltransferase, EC 2.1.2.1
   L-Serine + H4MPT → H2O + Glycine + 5,10-Methylenetetrahydromethanopterin  (cytosol)
   Genes: MGYG000314508_6_33586_32384 Closed in the default model.

Genes: MGYG000314508_6_33586_32384, MGYG000314508_52_1392_2204